Metabolic pathways - Burkholderia sp. CCGE1001 (part 9 of 10)
KEGG pathway bug01100
Organism: Burkholderia sp. CCGE1001 (Prokaryotes > Bacteria > Betaproteobacteria > Burkholderia)
Genes are placed on KEGG's reference pathway by orthology. The organism may not use every step.

Further reactions:
(1R,6S)-1,6-Dihydroxycyclohexa-2,4-diene-1-carboxylate <=> Benzoate. Benzoate + NADPH + H+ + Oxygen <=> (1R,6S)-1,6-Dihydroxycyclohexa-2,4-diene-1-carboxylate + NADP+ (R05622, EC 1.14.12.10). Catalysed by benzoate/toluate 1,2-dioxygenase subunit alpha: BC1001_1341; benzoate/toluate 1,2-dioxygenase subunit beta: BC1001_1342; benzoate/toluate 1,2-dioxygenase reductase component: BC1001_1343.
Formate <=> CO2. Formate + NAD+ <=> H+ + CO2 + NADH (R00519, EC 1.17.1.9). Catalysed by formate dehydrogenase major subunit: BC1001_2652; formate dehydrogenase iron-sulfur subunit: BC1001_2651; formate dehydrogenase subunit delta: BC1001_2653; formate dehydrogenase subunit gamma: BC1001_2650.
Formyl-CoA + Oxalate <=> Oxalyl-CoA + Formate. Formyl-CoA + Oxalate <=> Formate + Oxalyl-CoA (R07290, EC 2.8.3.16). Catalysed by formyl-CoA transferase: BC1001_5183.
5,10-Methenyltetrahydromethanopterin <=> 5,10-Methylenetetrahydromethanopterin. 5,10-Methylenetetrahydromethanopterin + NADP+ <=> 5,10-Methenyltetrahydromethanopterin + NADPH (R08059, EC 1.5.1.-). Catalysed by methylene-tetrahydromethanopterin dehydrogenase: BC1001_3946.
4-Guanidinobutanamide <=> 4-Guanidinobutanoate. 4-Guanidinobutanamide + H2O <=> 4-Guanidinobutanoate + Ammonia (R03180, EC 3.5.1.4). Catalysed by amidase: BC1001_0119, BC1001_4170.
4-Guanidinobutanoate <=> 4-Aminobutanoate. 4-Guanidinobutanoate + H2O <=> 4-Aminobutanoate + Urea (R01990, EC 3.5.3.7). Catalysed by guanidinobutyrase: BC1001_0799.
L-Arginine <=> D-Arginine (R00567, EC 5.1.1.10). Catalysed by amino-acid racemase: BC1001_2312.
D-Arginine <=> 5-Guanidino-2-oxopentanoate. D-Arginine + 2-Oxo acid <=> 5-Guanidino-2-oxopentanoate + D-Amino acid (R02924, EC 2.6.1.21). Catalysed by D-alanine transaminase: BC1001_0227.
L-Arginine <=> 5-Guanidino-2-oxopentanoate. L-Arginine + Pyruvate <=> 5-Guanidino-2-oxopentanoate + L-Alanine (R08197, EC 2.6.1.84). Catalysed by arginine:pyruvate transaminase: BC1001_3734.
L-Arginine <=> Octopine. Octopine + H2O + Acceptor <=> L-Arginine + Pyruvate + Reduced acceptor (R12707). Catalysed by octopine oxidase subunit A: BC1001_2047, BC1001_3905; octopine oxidase subunit B: BC1001_2049, BC1001_3903.
Indole <=> L-Tryptophan. L-Serine + Indole <=> L-Tryptophan + H2O (R00674, EC 4.2.1.20). Catalysed by tryptophan synthase alpha chain: BC1001_4906; tryptophan synthase beta chain: BC1001_4904.
3-Dehydroshikimate <=> Shikimate. Shikimate + NAD+ <=> 3-Dehydroshikimate + NADH + H+ (R06847, EC 1.1.1.24). Catalysed by quinate/shikimate dehydrogenase (NAD+): BC1001_4109.
Pyridoxal phosphate <=> Pyridoxamine phosphate. Pyridoxamine phosphate + H2O + Oxygen <=> Pyridoxal phosphate + Ammonia + Hydrogen peroxide (R00277, EC 1.4.3.5). Catalysed by pyridoxamine 5'-phosphate oxidase: BC1001_2872.
Pyridoxamine phosphate <=> Pyridoxamine. ATP + Pyridoxamine <=> ADP + Pyridoxamine phosphate (R02493, EC 2.7.1.35). Catalysed by pyridoxine kinase: BC1001_1268.
D-Gluconic acid <=> D-Glucono-1,5-lactone. D-Glucono-1,5-lactone + H2O <=> D-Gluconic acid (R01519, EC 3.1.1.17). Catalysed by gluconolactonase: BC1001_0567, BC1001_4344, BC1001_4435.
D-Glucono-1,5-lactone <=> beta-D-Glucose. beta-D-Glucose + NAD+ <=> D-Glucono-1,5-lactone + NADH + H+ (R01520, EC 1.1.1.47). Catalysed by glucose 1-dehydrogenase: BC1001_4605.
D-Glucono-1,5-lactone <=> beta-D-Glucose. beta-D-Glucose + NADP+ <=> D-Glucono-1,5-lactone + NADPH + H+ (R01521, EC 1.1.1.47). Catalysed by glucose 1-dehydrogenase: BC1001_4605.
D-Glucono-1,5-lactone <=> D-Glucose. D-Glucose + Ubiquinone <=> D-Glucono-1,5-lactone + Ubiquinol (R06620, EC 1.1.5.2). Catalysed by quinoprotein glucose dehydrogenase: BC1001_5374.
D-Gluconic acid <=> 6-Phospho-D-gluconate. ATP + D-Gluconic acid <=> ADP + 6-Phospho-D-gluconate (R01737, EC 2.7.1.12). Catalysed by gluconokinase: BC1001_3010.
2-Dehydro-3-deoxy-D-gluconate <=> (4S)-4,6-Dihydroxy-2,5-dioxohexanoate. 2-Dehydro-3-deoxy-D-gluconate + NAD+ <=> (4S)-4,6-Dihydroxy-2,5-dioxohexanoate + NADH + H+ (R01542, EC 1.1.1.127). Catalysed by 2-dehydro-3-deoxy-D-gluconate 5-dehydrogenase: BC1001_1555.
3-Hydroxy-9,10-secoandrosta-1,3,5(10)-triene-9,17-dione <=> 3,4-Dihydroxy-9,10-secoandrosta-1,3,5(10)-triene-9,17-dione. 3-Hydroxy-9,10-secoandrosta-1,3,5(10)-triene-9,17-dione + Reduced FMN + Oxygen <=> 3,4-Dihydroxy-9,10-secoandrosta-1,3,5(10)-triene-9,17-dione + FMN + H2O (R09819, EC 1.14.14.12). Catalysed by 3-hydroxy-9,10-secoandrosta-1,3,5(10)-triene-9,17-dione monooxygenase: BC1001_4364.
Thymine <=> Thymidine. Thymidine + Orthophosphate <=> Thymine + 2-Deoxy-D-ribose 1-phosphate (R01570, EC 2.4.2.2). Catalysed by purine/pyrimidine-nucleoside phosphorylase: BC1001_4973.
dTTP <=> dTMP. dTTP + H2O <=> dTMP + Diphosphate (R11323, EC 3.6.1.-). Catalysed by nucleoside triphosphate pyrophosphatase: BC1001_1034.
Thymidine <=> dTMP. dTMP + H2O <=> Thymidine + Orthophosphate (R01569, EC 3.1.3.5). Catalysed by 5'-nucleotidase: BC1001_0353; 5'/3'-nucleotidase: BC1001_1801.
Toluene <=> 4-Cresol. Toluene + NADH + H+ + Oxygen <=> 4-Cresol + NAD+ + H2O (R05666, EC 1.14.13.236). Catalysed by toluene monooxygenase system protein A: tmoA; toluene monooxygenase system protein B: tmoB; toluene monooxygenase system ferredoxin subunit: tmoC; toluene monooxygenase system protein D: tmoD; toluene monooxygenase system protein E: tmoE; toluene monooxygenase electron transfer component: tmoF.
7,8-Diaminononanoate <=> 8-Amino-7-(carboxyamino)nonanoate. 7,8-Diaminononanoate + CO2 <=> 8-Amino-7-(carboxyamino)nonanoate (R12933, EC 6.3.3.3). Catalysed by dethiobiotin synthetase: BC1001_0169.
Pimeloyl-CoA <=> 6-Carboxyhex-2-enoyl-CoA. Pimeloyl-CoA + NAD+ <=> 6-Carboxyhex-2-enoyl-CoA + NADH + H+ (R05311, EC 1.3.1.62). Catalysed by pimeloyl-CoA dehydrogenase large subunit: BC1001_1103; pimeloyl-CoA dehydrogenase small subunit: BC1001_1104, BC1001_2405.
3-Hydroxypimeloyl-CoA <=> 3-Oxopimeloyl-CoA. 3-Hydroxypimeloyl-CoA + NAD+ <=> 3-Oxopimeloyl-CoA + NADH + H+ (R05305, EC 1.1.1.35). Catalysed by 3-hydroxyacyl-CoA dehydrogenase: BC1001_0376, BC1001_1687, BC1001_2403, BC1001_5941.
3-Oxopimeloyl-CoA <=> Glutaryl-CoA. 3-Oxopimeloyl-CoA + CoA <=> Glutaryl-CoA + Acetyl-CoA (R05586, EC 2.3.1.16). Catalysed by acetyl-CoA acyltransferase: BC1001_1686, BC1001_0377, BC1001_1322.
Biotin <=> Biotinyl-5'-AMP. ATP + Biotin <=> Diphosphate + Biotinyl-5'-AMP (R01074, EC 6.3.4.15). Catalysed by BirA family transcriptional regulator, biotin operon repressor / biotin---[acetyl-CoA-carboxylase] ligase: BC1001_0218.
Biotinyl-5'-AMP <=> Holo-[carboxylase]. Biotinyl-5'-AMP + Apo-[carboxylase] <=> AMP + Holo-[carboxylase] (R05145, EC 6.3.4.15). Catalysed by BirA family transcriptional regulator, biotin operon repressor / biotin---[acetyl-CoA-carboxylase] ligase: BC1001_0218.
(S)-Allantoin <=> (R)(-)-Allantoin (R03925, EC 5.1.99.3). Catalysed by allantoin racemase: BC1001_1453.
(S)-Ureidoglycolate <=> Urea. (S)-Ureidoglycolate <=> Glyoxylate + Urea (R00776, EC 4.3.2.3). Catalysed by ureidoglycolate lyase: BC1001_1457, BC1001_3029.
Urea <=> Urea-1-carboxylate. ATP + Urea + HCO3- <=> ADP + Orthophosphate + Urea-1-carboxylate (R00774, EC 6.3.4.6). Catalysed by urea/guanidine carboxylase: BC1001_4524.
Urea-1-carboxylate <=> CO2. Urea-1-carboxylate + H2O <=> 2 CO2 + 2 Ammonia (R00005, EC 3.5.1.54). Catalysed by allophanate hydrolase: BC1001_4525.
Urea <=> HCO3-. Urea + 2 H2O <=> HCO3- + 2 Ammonia (R13420, EC 3.5.1.5). Catalysed by urease subunit alpha: BC1001_0699; urease subunit beta: BC1001_0700; urease subunit gamma: BC1001_0701.
HCO3- <=> CO2. HCO3- + H+ <=> CO2 + H2O (R10092, EC 4.2.1.1). Catalysed by carbonic anhydrase: BC1001_0192, BC1001_1076, BC1001_3683, BC1001_4456; carbonic anhydrase: BC1001_2269.
alpha-Maltose 1-phosphate <=> Amylose. alpha-Maltose 1-phosphate + Amylose(n) <=> Orthophosphate + Amylose(n+2) (R09994, EC 2.4.99.16). Catalysed by starch synthase (maltosyl-transferring): BC1001_4923.
Starch <=> Dextrin. Starch <=> Dextrin + Maltose (R02112, EC 3.2.1.1). Catalysed by maltose alpha-D-glucosyltransferase / alpha-amylase: BC1001_3606, BC1001_4922.
Maltodextrin <=> Maltose. Maltodextrin + H2O <=> Maltose (R11262, EC 3.2.1.1). Catalysed by maltose alpha-D-glucosyltransferase / alpha-amylase: BC1001_3606, BC1001_4922.
Maltose <=> D-Glucose. Maltose + H2O <=> 2 D-Glucose (R00028, EC 3.2.1.20). Catalysed by alpha-glucosidase: BC1001_2212, BC1001_3607.
Maltose <=> alpha,alpha-Trehalose (R01557, EC 5.4.99.16). Catalysed by maltose alpha-D-glucosyltransferase / alpha-amylase: BC1001_3606, BC1001_4922.
Maltose <=> D-Glucose. Amylose + n D-Glucose <=> n Maltose (R05196, EC 2.4.1.25). Catalysed by 4-alpha-glucanotransferase: BC1001_4918.
4a-Hydroxytetrahydrobiopterin <=> Dihydrobiopterin. 4a-Hydroxytetrahydrobiopterin <=> Dihydrobiopterin + H2O (R04734, EC 4.2.1.96). Catalysed by 4a-hydroxytetrahydrobiopterin dehydratase: BC1001_3944.
Tetrahydrobiopterin <=> 7,8-Dihydrobiopterin. Tetrahydrobiopterin + NADP+ <=> 7,8-Dihydrobiopterin + NADPH + H+ (R11765, EC 1.5.1.3). Catalysed by dihydrofolate reductase: BC1001_2593.
O-Acetyl-L-serine <=> S-Sulfo-L-cysteine. O-Acetyl-L-serine + Thiosulfate <=> S-Sulfo-L-cysteine + Acetate (R03132, EC 2.5.1.144). Catalysed by S-sulfo-L-cysteine synthase (O-acetyl-L-serine-dependent): BC1001_2623.
Reduced FMN <=> FMN. Reduced FMN + NADP+ <=> FMN + NADPH + H+ (R05706, EC 1.5.1.38). Catalysed by FMN reductase: BC1001_3879.
Reduced FMN <=> Dimethylbenzimidazole. Reduced FMN + Oxygen <=> Dimethylbenzimidazole + D-Erythrose 4-phosphate + H2O (R09083, EC 1.13.11.79). Catalysed by 5,6-dimethylbenzimidazole synthase: BC1001_5801.
Reduced FMN <=> Prenylated FMNH2. Dimethylallyl phosphate + Reduced FMN <=> Prenylated FMNH2 + Orthophosphate (R11225, EC 2.5.1.129). Catalysed by flavin prenyltransferase: BC1001_3164.
2-Hydroxyhepta-2,4-dienedioate <=> 2,4-Dihydroxyhept-2-enedioate. 2-Hydroxyhepta-2,4-dienedioate + H2O <=> 2,4-Dihydroxyhept-2-enedioate (R06897, EC 4.2.1.-). Catalysed by 2-oxo-hept-3-ene-1,7-dioate hydratase: BC1001_5331.
2-Oxohept-3-enedioate <=> 2,4-Dihydroxyhept-2-enedioate. 2-Oxohept-3-enedioate + H2O <=> 2,4-Dihydroxyhept-2-enedioate (R04132, EC 4.2.1.-). Catalysed by 2-oxo-hept-3-ene-1,7-dioate hydratase: BC1001_5331.
L-Ribulose 5-phosphate <=> L-Ribulose. ATP + L-Ribulose <=> ADP + L-Ribulose 5-phosphate (R02439, EC 2.7.1.16). Catalysed by L-ribulokinase: BC1001_5961; ribulokinase: BC1001_2882.
Formaldehyde <=> Formate. Formaldehyde + NAD+ + H2O <=> Formate + NADH + H+ (R00604, EC 1.2.1.46). Catalysed by glutathione-independent formaldehyde dehydrogenase: BC1001_5835.
S-(Hydroxymethyl)glutathione <=> S-Formylglutathione. S-(Hydroxymethyl)glutathione + NAD+ <=> S-Formylglutathione + NADH + H+ (R06983, EC 1.1.1.284). Catalysed by S-(hydroxymethyl)glutathione dehydrogenase / alcohol dehydrogenase: BC1001_2901, flhA.
S-Formylglutathione <=> Formate. S-Formylglutathione + H2O <=> Formate + Glutathione (R00527, EC 3.1.2.12). Catalysed by S-formylglutathione hydrolase: BC1001_2900, BC1001_PA6248.
5,6,7,8-Tetrahydromethanopterin + Formaldehyde <=> 5,10-Methylenetetrahydromethanopterin. 5,6,7,8-Tetrahydromethanopterin + Formaldehyde <=> 5,10-Methylenetetrahydromethanopterin + H2O (R08058, EC 4.2.1.147). Catalysed by 5,6,7,8-tetrahydromethanopterin hydro-lyase: BC1001_3951, BC1001_4826.
D-Galacturonate <=> D-Galactaro-1,5-lactone. D-Galacturonate + NAD+ <=> D-Galactaro-1,5-lactone + NADH + H+ (R10841, EC 1.1.1.203). Catalysed by uronate dehydrogenase: BC1001_5589, BC1001_5600.
Molybdoenzyme molybdenum cofactor <=> Cytidylyl molybdenum cofactor. Molybdoenzyme molybdenum cofactor + CTP <=> Cytidylyl molybdenum cofactor + Diphosphate (R11582, EC 2.7.7.76). Catalysed by molybdenum cofactor cytidylyltransferase: BC1001_5209.
Sarcosine <=> Betaine. 2 S-Adenosyl-L-methionine + Sarcosine <=> 2 S-Adenosyl-L-homocysteine + Betaine (R10061, EC 2.1.1.157). Catalysed by sarcosine/dimethylglycine N-methyltransferase: BC1001_4028.
5-Oxoproline <=> L-Glutamate. ATP + 5-Oxoproline + 2 H2O <=> ADP + Orthophosphate + L-Glutamate (R00251, EC 3.5.2.9). Catalysed by 5-oxoprolinase (ATP-hydrolysing) subunit A: BC1001_3345; 5-oxoprolinase (ATP-hydrolysing) subunit B: BC1001_3343; 5-oxoprolinase (ATP-hydrolysing) subunit C: BC1001_3344.
Propanoate <=> Propanoyl-CoA. ATP + Propanoate + CoA <=> AMP + Diphosphate + Propanoyl-CoA (R00925, EC 6.2.1.1, 6.2.1.17). Catalysed by acetyl-CoA synthetase: BC1001_1157, BC1001_3824; propionyl-CoA synthetase: BC1001_2443.
Propanoate <=> Propanoyl phosphate. ATP + Propanoate <=> ADP + Propanoyl phosphate (R01353, EC 2.7.2.1). Catalysed by acetate kinase: BC1001_3625.
myo-Inositol 4-phosphate <=> myo-Inositol. myo-Inositol 4-phosphate + H2O <=> myo-Inositol + Orthophosphate (R01186, EC 3.1.3.25). Catalysed by myo-inositol-1(or 4)-monophosphatase: BC1001_2231, BC1001_PA6203.
Glycerone <=> Glycerone phosphate. Phosphoenolpyruvate + Glycerone <=> Pyruvate + Glycerone phosphate (R01012, EC 2.7.1.121). Catalysed by phosphoenolpyruvate---glycerone phosphotransferase subunit DhaK: BC1001_5982; phosphoenolpyruvate---glycerone phosphotransferase subunit DhaL: BC1001_5983.
4-Aminobutyraldehyde <=> 4-Aminobutanoate. 4-Aminobutyraldehyde + NADP+ + H2O <=> 4-Aminobutanoate + NADPH + H+ (R01986, EC 1.2.1.3). Catalysed by aldehyde dehydrogenase (NAD+): BC1001_0591, BC1001_0859, BC1001_1469, BC1001_4649, BC1001_5143, BC1001_5191, BC1001_5245.
4-Aminobutyraldehyde <=> 4-Aminobutanoate. 4-Aminobutyraldehyde + NAD+ + H2O <=> 4-Aminobutanoate + NADH + H+ (R02549, EC 1.2.1.3). Catalysed by aldehyde dehydrogenase (NAD+): BC1001_0591, BC1001_0859, BC1001_1469, BC1001_4649, BC1001_5143, BC1001_5191, BC1001_5245.
Putrescine <=> 4-Aminobutyraldehyde. Putrescine + Pyruvate <=> 4-Aminobutyraldehyde + L-Alanine (R08714, EC 2.6.1.113). Catalysed by putrescine---pyruvate transaminase: BC1001_1610.
5-Hydroxy-N-formylkynurenine <=> 5-Hydroxykynurenine. 5-Hydroxy-N-formylkynurenine + H2O <=> 5-Hydroxykynurenine + Formate (R04911, EC 3.5.1.9). Catalysed by arylformamidase: BC1001_2878.
3,4-Dihydroxymandelaldehyde <=> 3,4-Dihydroxyphenylethyleneglycol. 3,4-Dihydroxyphenylethyleneglycol + NAD+ <=> 3,4-Dihydroxymandelaldehyde + NADH + H+ (R04880, EC 1.1.1.1). Catalysed by alcohol dehydrogenase: BC1001_0843; S-(hydroxymethyl)glutathione dehydrogenase / alcohol dehydrogenase: BC1001_2901, flhA; alcohol dehydrogenase, propanol-preferring: BC1001_4057, BC1001_5006.
Creatinine <=> N-Methylhydantoin. Creatinine + H2O <=> N-Methylhydantoin + Ammonia (R02922, EC 3.5.4.21). Catalysed by cytosine/creatinine deaminase: BC1001_2311.
N-Methylhydantoin <=> N-Carbamoylsarcosine. ATP + N-Methylhydantoin + 2 H2O <=> ADP + Orthophosphate + N-Carbamoylsarcosine (R03187, EC 3.5.2.14). Catalysed by N-methylhydantoinase A: BC1001_5017; N-methylhydantoinase B: BC1001_5018.
L-Glutamate 5-semialdehyde <=> L-Glutamate. L-Glutamate 5-semialdehyde + NAD+ + H2O <=> L-Glutamate + NADH + H+ (R00245, EC 1.2.1.88). Catalysed by RHH-type transcriptional regulator, proline utilization regulon repressor / proline dehydrogenase / delta 1-pyrroline-5-carboxylate dehydrogenase: BC1001_3513.
Galactitol <=> D-Tagatose. Galactitol + NAD+ <=> D-Tagatose + NADH + H+ (R02928, EC 1.1.1.16). Catalysed by galactitol 2-dehydrogenase / sorbitol dehydrogenase: BC1001_2896.
sn-Glycerol 3-phosphate <=> Glycerone phosphate. sn-Glycerol 3-phosphate + NAD+ <=> Glycerone phosphate + NADH + H+ (R00842, EC 1.1.1.94). Catalysed by glycerol-3-phosphate dehydrogenase (NAD(P)+): BC1001_0261.
sn-Glycerol 3-phosphate <=> Glycerone phosphate. sn-Glycerol 3-phosphate + NADP+ <=> Glycerone phosphate + NADPH + H+ (R00844, EC 1.1.1.94). Catalysed by glycerol-3-phosphate dehydrogenase (NAD(P)+): BC1001_0261.
sn-Glycerol 3-phosphate <=> Glycerol. ATP + Glycerol <=> ADP + sn-Glycerol 3-phosphate (R00847, EC 2.7.1.30). Catalysed by glycerol kinase: BC1001_2966.
sn-Glycerol 3-phosphate <=> Glycerone phosphate. sn-Glycerol 3-phosphate + FAD <=> Glycerone phosphate + FADH2 (R00848, EC 1.1.5.3). Catalysed by glycerol-3-phosphate dehydrogenase: BC1001_2028, BC1001_2965.
sn-Glycerol 3-phosphate <=> 1-Acyl-sn-glycerol 3-phosphate. Acyl phosphate + sn-Glycerol 3-phosphate <=> 1-Acyl-sn-glycerol 3-phosphate + Orthophosphate (R12241, EC 2.3.1.275). Catalysed by acyl phosphate:glycerol-3-phosphate acyltransferase: BC1001_2858.
1,2-Diacyl-sn-glycerol <=> Phosphatidate. ATP + 1,2-Diacyl-sn-glycerol <=> ADP + Phosphatidate (R02240, EC 2.7.1.107). Catalysed by diacylglycerol kinase (ATP): BC1001_1061.
N-Acetyl-D-glucosamine 6-phosphate <=> D-Glucosamine 6-phosphate. N-Acetyl-D-glucosamine 6-phosphate + H2O <=> D-Glucosamine 6-phosphate + Acetate (R02059, EC 3.5.1.25). Catalysed by N-acetylglucosamine-6-phosphate deacetylase: BC1001_0283.
1-Aminocyclopropane-1-carboxylate <=> 2-Oxobutanoate. 1-Aminocyclopropane-1-carboxylate + H2O <=> 2-Oxobutanoate + Ammonia (R00997, EC 3.5.99.7). Catalysed by 1-aminocyclopropane-1-carboxylate deaminase: BC1001_3713, acdS (BC1001_PA6430).
5-Dehydro-4-deoxy-D-glucuronate <=> (4S)-4,6-Dihydroxy-2,5-dioxohexanoate (R04383, EC 5.3.1.17). Catalysed by 4-deoxy-L-threo-5-hexosulose-uronate ketol-isomerase: BC1001_1556.
Phosphatidylethanolamine <=> Phosphatidate. Phosphatidylethanolamine + H2O <=> Ethanolamine + Phosphatidate (R02051, EC 3.1.4.4). Catalysed by phospholipase D1/2: BC1001_6073.
Ethanolamine <=> Acetaldehyde. Ethanolamine <=> Acetaldehyde + Ammonia (R00749, EC 4.3.1.7). Catalysed by ethanolamine ammonia-lyase large subunit: BC1001_0027; ethanolamine ammonia-lyase small subunit: BC1001_0028.
CDP-diacylglycerol <=> Phosphatidylglycerophosphate. CDP-diacylglycerol + sn-Glycerol 3-phosphate <=> CMP + Phosphatidylglycerophosphate (R01801, EC 2.7.8.5). Catalysed by CDP-diacylglycerol---glycerol-3-phosphate 3-phosphatidyltransferase: BC1001_2525.
Cardiolipin <=> Phosphatidylglycerol. 2 Phosphatidylglycerol <=> Cardiolipin + Glycerol (R07390, EC 2.7.8.-). Catalysed by cardiolipin synthase A/B: BC1001_0373, BC1001_0637, BC1001_2180.
Cardiolipin <=> Phosphatidylglycerol. Phosphatidylglycerol + Phosphatidylethanolamine <=> Cardiolipin + Ethanolamine (R11062, EC 2.7.8.-). Catalysed by cardiolipin synthase C: BC1001_2582.
D-Glucose 6-phosphate <=> D-Glucose. ATP + D-Glucose <=> ADP + D-Glucose 6-phosphate (R00299, EC 2.7.1.2). Catalysed by glucokinase: BC1001_0783.
D-Glucose 6-phosphate <=> D-Fructose 6-phosphate (R00771, EC 5.3.1.9). Catalysed by glucose-6-phosphate isomerase: BC1001_1697.
D-Ornithine <=> 5-Amino-2-oxopentanoic acid. D-Ornithine + 2-Oxo acid <=> 5-Amino-2-oxopentanoic acid + D-Amino acid (R02459, EC 2.6.1.21). Catalysed by D-alanine transaminase: BC1001_0227.
Glutathione <=> Cys-Gly. Glutathione + H2O <=> Cys-Gly + L-Glutamate (R00494, EC 3.4.19.13). Catalysed by gamma-glutamyltranspeptidase / glutathione hydrolase: BC1001_2472, BC1001_2961, BC1001_4306.
Cys-Gly <=> Glycine + L-Cysteine. Cys-Gly + H2O <=> L-Cysteine + Glycine (R00899, EC 3.4.11.1, 3.4.11.2). Catalysed by leucyl aminopeptidase: BC1001_0744; aminopeptidase N: BC1001_2696, BC1001_3671.
Glutathione <=> (5-L-Glutamyl)-L-amino acid. Glutathione + L-Amino acid <=> Cys-Gly + (5-L-Glutamyl)-L-amino acid (R01262, EC 2.3.2.2). Catalysed by gamma-glutamyltranspeptidase / glutathione hydrolase: BC1001_2472, BC1001_2961, BC1001_4306.
Glutathione <=> R-S-Glutathione. RX + Glutathione <=> Halide + R-S-Glutathione (R03522, EC 2.5.1.18). Catalysed by glutathione S-transferase: BC1001_0600, BC1001_0604, BC1001_0791, BC1001_1113, BC1001_1178, BC1001_1500, BC1001_1627, BC1001_3338, BC1001_3507, BC1001_4087, BC1001_5622.
R-S-Glutathione <=> R-S-Cysteinylglycine. R-S-Glutathione + H2O <=> R-S-Cysteinylglycine + L-Glutamate (R03916, EC 2.3.2.2). Catalysed by gamma-glutamyltranspeptidase / glutathione hydrolase: BC1001_2472, BC1001_2961, BC1001_4306.
R-S-Cysteinylglycine <=> S-Substituted L-cysteine. R-S-Cysteinylglycine + H2O <=> S-Substituted L-cysteine + Glycine (R04951, EC 3.4.11.1, 3.4.11.2). Catalysed by leucyl aminopeptidase: BC1001_0744; aminopeptidase N: BC1001_2696, BC1001_3671.
Glutathione <=> 5-Oxoproline + Cys-Gly. Glutathione <=> Cys-Gly + 5-Oxoproline (R11861, EC 4.3.2.7). Catalysed by glutathione-specific gamma-glutamylcyclotransferase: BC1001_2977.
Glutathione disulfide <=> Glutathione. Hydrogen peroxide + 2 Glutathione <=> Glutathione disulfide + 2 H2O (R00274, EC 1.11.1.9). Catalysed by glutathione peroxidase: BC1001_2181.
Glutathione disulfide <=> Glutathione. 2 Glutathione + ROOH <=> Glutathione disulfide + H2O + ROH (R12578, EC 1.11.1.27). Catalysed by glutaredoxin/glutathione-dependent peroxiredoxin: BC1001_3103.
Tetrathionate <=> Thiosulfate. Tetrathionate + 2 e- <=> 2 Thiosulfate (R10150). Catalysed by tetrathionate reductase subunit B: BC1001_5744.
L-Fucose <=> L-Fucono-1,5-lactone. L-Fucose + NAD+ <=> L-Fucono-1,5-lactone + NADH + H+ (R08926, EC 1.1.1.122). Catalysed by D-threo-aldose 1-dehydrogenase: BC1001_4837.
L-Fucono-1,5-lactone <=> L-Fuconate. L-Fucono-1,5-lactone + H2O <=> L-Fuconate (R10689, EC 3.1.1.120). Catalysed by L-fucono-1,5-lactonase: BC1001_4838.
Nitroalkane <=> Nitrite. Ethylnitronate + Oxygen + Reduced FMN <=> Acetaldehyde + Nitrite + FMN + H2O (R00025, EC 1.13.12.16). Catalysed by nitronate monooxygenase: BC1001_0121, BC1001_0156, BC1001_1470.
Peptide <=> L-Proline. Peptide + H2O <=> L-Proline + Peptide (R00135, EC 3.4.11.5). Catalysed by proline iminopeptidase: BC1001_3976.
Pyridoxal <=> Pyridoxal phosphate. Pyridoxal phosphate + H2O <=> Pyridoxal + Orthophosphate (R00173, EC 3.1.3.74). Catalysed by sugar-phosphatase / pyridoxal phosphatase: BC1001_3425.
(R)-Malate <=> Pyruvate. (R)-Malate + NAD+ <=> Pyruvate + CO2 + NADH + H+ (R00215, EC 1.1.1.83). Catalysed by tartrate dehydrogenase/decarboxylase / D-malate dehydrogenase: BC1001_0592, BC1001_5137, BC1001_5252.
4-Hydroxy-2-oxoglutarate <=> Glyoxylate. 4-Hydroxy-2-oxoglutarate <=> Pyruvate + Glyoxylate (R00470, EC 4.1.3.42). Catalysed by 2-dehydro-3-deoxyphosphogluconate aldolase / (4S)-4-hydroxy-2-oxoglutarate aldolase: BC1001_3012.
L-Asparagine <=> L-Aspartate. L-Asparagine + H2O <=> L-Aspartate + Ammonia (R00485, EC 3.5.1.1). Catalysed by L-asparaginase: BC1001_0630, BC1001_1860; L-asparaginase / beta-aspartyl-peptidase: BC1001_2779.
ITP <=> IMP. ITP + H2O <=> IMP + Diphosphate (R00720, EC 3.6.1.66). Catalysed by XTP/dITP diphosphohydrolase: BC1001_2714.
ITP <=> IDP. ATP + IDP <=> ADP + ITP (R00722, EC 2.7.4.6). Catalysed by nucleoside-diphosphate kinase: BC1001_2257.
Ethanol <=> Acetaldehyde. Ethanol + NADP+ <=> Acetaldehyde + NADPH + H+ (R00746, EC 1.1.1.2). Catalysed by alcohol dehydrogenase (NADP+): BC1001_5652.
Ethanol <=> Acetaldehyde. Ethanol + NAD+ <=> Acetaldehyde + NADH + H+ (R00754, EC 1.1.1.1). Catalysed by alcohol dehydrogenase: BC1001_0843; S-(hydroxymethyl)glutathione dehydrogenase / alcohol dehydrogenase: BC1001_2901, flhA; alcohol dehydrogenase, propanol-preferring: BC1001_4057, BC1001_5006.
Mannitol <=> D-Fructose. Mannitol + NAD+ <=> D-Fructose + NADH + H+ (R00868, EC 1.1.1.11). Catalysed by D-arabinitol 4-dehydrogenase: BC1001_2888.
D-Sorbitol <=> D-Fructose. D-Sorbitol + NAD+ <=> D-Fructose + NADH + H+ (R00875, EC 1.1.1.-). Catalysed by galactitol 2-dehydrogenase / sorbitol dehydrogenase: BC1001_2896.
D-Ribose <=> D-Ribose 5-phosphate. ATP + D-Ribose <=> ADP + D-Ribose 5-phosphate (R01051, EC 2.7.1.15). Catalysed by ribokinase: BC1001_1521, BC1001_1579.
ADP-ribose <=> D-Ribose 5-phosphate. ADP-ribose + H2O <=> AMP + D-Ribose 5-phosphate (R01054, EC 3.6.1.13, 3.6.1.-). Catalysed by ADP-ribose diphosphatase: BC1001_1099.
Butanal <=> Butanoyl-CoA. Butanal + CoA + NAD+ <=> Butanoyl-CoA + NADH + H+ (R01172, EC 1.2.1.10). Catalysed by acetaldehyde dehydrogenase: BC1001_0835, BC1001_3832.
O-Acetyl-L-homoserine <=> L-Homocysteine. O-Acetyl-L-homoserine + Hydrogen sulfide <=> L-Homocysteine + Acetate (R01287, EC 2.5.1.49). Catalysed by O-acetylhomoserine (thiol)-lyase: BC1001_2427, BC1001_4478, BC1001_PA6458, BC1001_PA6460.
Phenyllactate <=> Phenylpyruvate. Phenyllactate + NAD+ <=> Phenylpyruvate + NADH + H+ (R01370, EC 1.1.1.237). Catalysed by hydroxycarboxylate dehydrogenase B: BC1001_3756.
Phenyllactate <=> Phenylpyruvate. Phenyllactate + NADP+ <=> Phenylpyruvate + NADPH + H+ (R01371, EC 1.1.1.237). Catalysed by hydroxycarboxylate dehydrogenase B: BC1001_3756.
5-Methylcytosine <=> Thymine. 5-Methylcytosine + H2O <=> Thymine + Ammonia (R01411, EC 3.5.4.1). Catalysed by cytosine/creatinine deaminase: BC1001_2311.
D-Xylose <=> D-Xylonolactone. D-Xylose + NAD+ <=> D-Xylonolactone + NADH + H+ (R01429, EC 1.1.1.175). Catalysed by D-xylose 1-dehydrogenase: BC1001_3048.
D-Xylonate <=> 2-Dehydro-3-deoxy-D-xylonate. D-Xylonate <=> 2-Dehydro-3-deoxy-D-xylonate + H2O (R02429, EC 4.2.1.82). Catalysed by xylonate dehydratase: BC1001_4652.
D-Xylose <=> D-Xylulose (R01432, EC 5.3.1.5). Catalysed by xylose isomerase: BC1001_5065.
Cob(I)alamin <=> Cobamide coenzyme. ATP + Cob(I)alamin <=> Triphosphate + Cobamide coenzyme (R01492, EC 2.5.1.17). Catalysed by cob(I)alamin adenosyltransferase: BC1001_0435; cob(I)alamin adenosyltransferase: BC1001_5803.
Deoxycytidine <=> dCMP. dCMP + H2O <=> Deoxycytidine + Orthophosphate (R01664, EC 3.1.3.5). Catalysed by 5'-nucleotidase: BC1001_0353; 5'/3'-nucleotidase: BC1001_1801.
Pyridoxal <=> Pyridoxine. Pyridoxine + NADP+ <=> Pyridoxal + NADPH + H+ (R01708, EC 1.1.1.65). Catalysed by pyridoxine 4-dehydrogenase: BC1001_5282.
Pyridoxal <=> Pyridoxamine. Pyridoxamine + H2O + Oxygen <=> Pyridoxal + Ammonia + Hydrogen peroxide (R01710, EC 1.4.3.5). Catalysed by pyridoxamine 5'-phosphate oxidase: BC1001_2872.
Pyridoxal <=> Pyridoxine. Pyridoxine + Oxygen <=> Pyridoxal + Hydrogen peroxide (R01711, EC 1.4.3.5). Catalysed by pyridoxamine 5'-phosphate oxidase: BC1001_2872.
(R)-S-Lactoylglutathione <=> (R)-Lactate. (R)-S-Lactoylglutathione + H2O <=> Glutathione + (R)-Lactate (R01736, EC 3.1.2.6). Catalysed by hydroxyacylglutathione hydrolase: BC1001_0130, BC1001_2509.
2-Keto-D-gluconic acid <=> D-Gluconic acid. D-Gluconic acid + NADP+ <=> 2-Keto-D-gluconic acid + NADPH + H+ (R01739, EC 1.1.1.215). Catalysed by glyoxylate/hydroxypyruvate/2-ketogluconate reductase: BC1001_1506, BC1001_2566.
2-Keto-D-gluconic acid <=> D-Gluconic acid. D-Gluconic acid + FAD <=> 2-Keto-D-gluconic acid + FADH2 (R01741, EC 1.1.99.3). Catalysed by gluconate 2-dehydrogenase (acceptor) , cytochrome c subunit: BC1001_5671.
O-Acetyl-L-homoserine <=> L-Homoserine. Acetyl-CoA + L-Homoserine <=> CoA + O-Acetyl-L-homoserine (R01776, EC 2.3.1.31). Catalysed by homoserine O-acetyltransferase/O-succinyltransferase: BC1001_0076; homoserine O-succinyltransferase/O-acetyltransferase: metA.
Quinate <=> 3-Dehydroquinate. Quinate + NAD+ <=> 3-Dehydroquinate + NADH + H+ (R01872, EC 1.1.1.24). Catalysed by quinate/shikimate dehydrogenase (NAD+): BC1001_4109.
D-Glucosamine <=> D-Glucosamine 6-phosphate. ATP + D-Glucosamine <=> ADP + D-Glucosamine 6-phosphate (R01961, EC 2.7.1.8). Catalysed by glucosamine kinase: BC1001_3426.
O-Acetyl-L-homoserine <=> L-Homocysteine. O-Acetyl-L-homoserine + Thiosulfate + Thioredoxin + H+ <=> L-Homocysteine + Sulfite + Thioredoxin disulfide + Acetate (R02026). Catalysed by O-acetylhomoserine (thiol)-lyase: BC1001_2427, BC1001_4478, BC1001_PA6458, BC1001_PA6460.
Imidazole-4-acetaldehyde <=> Imidazole-4-acetate. Imidazole-4-acetaldehyde + NAD+ + H2O <=> Imidazole-4-acetate + NADH + H+ (R04065, EC 1.2.1.3). Catalysed by aldehyde dehydrogenase (NAD+): BC1001_0591, BC1001_0859, BC1001_1469, BC1001_4649, BC1001_5143, BC1001_5191, BC1001_5245.
(S)-Lactaldehyde <=> (S)-Lactate. (S)-Lactaldehyde + NAD+ + H2O <=> (S)-Lactate + NADH + H+ (R01446, EC 1.2.1.22). Catalysed by lactaldehyde dehydrogenase / glycolaldehyde dehydrogenase: BC1001_1633.
Nicotinamide-beta-riboside <=> Nicotinamide D-ribonucleotide. Nicotinamide D-ribonucleotide + H2O <=> Nicotinamide-beta-riboside + Orthophosphate (R02323, EC 3.1.3.5). Catalysed by 5'-nucleotidase: BC1001_0353; 5'/3'-nucleotidase: BC1001_1801.
Nicotinamide D-ribonucleotide <=> NAD+. ATP + Nicotinamide D-ribonucleotide <=> Diphosphate + NAD+ (R00137, EC 2.7.7.18). Catalysed by nicotinate-nucleotide adenylyltransferase: BC1001_1037.
Nicotinamide D-ribonucleotide <=> Nicotinamide. Nicotinamide D-ribonucleotide + Diphosphate <=> Nicotinamide + 5-Phospho-alpha-D-ribose 1-diphosphate (R01271, EC 2.4.2.12). Catalysed by nicotinamide phosphoribosyltransferase: BC1001_3724.
Nicotinamide D-ribonucleotide <=> Nicotinate D-ribonucleotide. Nicotinamide D-ribonucleotide + H2O <=> Nicotinate D-ribonucleotide + Ammonia (R02322, EC 3.5.1.42). Catalysed by nicotinamide-nucleotide amidase: BC1001_3043, BC1001_5381.
L-Rhamnofuranose <=> L-Rhamnono-1,4-lactone. L-Rhamnofuranose + NAD+ <=> L-Rhamnono-1,4-lactone + NADH + H+ (R03942, EC 1.1.1.173). Catalysed by L-rhamnose 1-dehydrogenase: BC1001_3863.
